Gut microbiome atlas model msp_0207: Butanoate metabolism
Organism: [Roseburia] sp. CAG:380 (metagenomic species pangenome msp_0207)
8 reactions.
The model file names no subsystems; reactions are grouped by the subsystem or pathway that their identifiers have in BiGG, VMH, KEGG or MetaCyc, so a group may be only a fragment of its pathway.

- NAD + CoA + Butanal -> NADH + H+ + Butyryl-CoA in the cytosol. butyraldehyde:NAD+ oxidoreductase (CoA-acetylating) (EC 1.2.1.10, 1.2.1.57), no gene assigned.
- Phosphate + H+ + Butyryl-CoA <-> CoA + Butanoylphosphate in the cytosol. Butanoyl-CoA:orthophosphate butanoyltransferase (EC 2.3.1.19), no gene assigned.
- ADP + Butanoylphosphate -> ATP + H+ + Butyrate in the cytosol. ATP:butyrate 1-phosphotransferase (EC 2.7.2.7), no gene assigned.
- NADH + H+ + 4-Oxobutanoate -> NAD + 4-Hydroxybutanoate in the cytosol. 4-Hydroxybutanoate:NAD+ oxidoreductase (EC 1.1.1.61), no gene assigned.
- Acetyl-CoA + 4-Hydroxybutanoate <-> Acetate + 4-Hydroxybutyryl-CoA in the cytosol. acetyl-CoA: 4-hydroxybutanoate CoA transferase (EC 2.8.3.-), no gene assigned.
- 4-Hydroxybutyryl-CoA <-> H2O + 3-Butenoyl-CoA in the cytosol. 4-hydroxybutyryl-CoA dehydratase (EC 4.2.1.120), no gene assigned.
- 3-Butenoyl-CoA <-> Crotonyl-CoA in the cytosol. Vinylacetyl-CoA delta3-delta2-isomerase (EC 5.3.3.3), no gene assigned.
- NADH + H+ + DTYL -> NAD + ACTN in the cytosol. Acetoin:NAD+ oxidoreductase (EC 1.1.1.5, 1.1.1.4), no gene assigned.